Cardiolipin Biosynthesis CL(20:3(11Z,14Z,17Z)/20:4(5Z,8Z,11Z,14Z)/18:0/18:4(6Z,9Z,12Z,15Z)) (SMP0335984)

Organism: Mus musculus
Category: Metabolite Pathway / Metabolic

Summary:
Cardiolipin (CL) is an important component of the inner mitochondrial membrane where it constitutes about 20% of the total lipid composition. It is essential for the optimal function of numerous enzymes that are involved in mitochondrial energy metabolism (Wikipedia). Cardiolipin biosynthesis occurs mainly in the mitochondria, but there also exists an alternative synthesis route for CDP-diacylglycerol that takes place in the endoplasmic reticulum. This second route may supplement this pathway. All membrane-localized enzymes are coloured dark green in the image. First, dihydroxyacetone phosphate (or glycerone phosphate) from glycolysis is used by the cytosolic enzyme glycerol-3-phosphate dehydrogenase [NAD(+)] to synthesize sn-glycerol 3-phosphate. Second, the mitochondrial outer membrane enzyme glycerol-3-phosphate acyltransferase esterifies an acyl-group to the sn-1 position of sn-glycerol 3-phosphate to form 1-acyl-sn-glycerol 3-phosphate (lysophosphatidic acid or LPA). Third, the enzyme 1-acyl-sn-glycerol-3-phosphate acyltransferase converts LPA into phosphatidic acid (PA or 1,2-diacyl-sn-glycerol 3-phosphate) by esterifying an acyl-group to the sn-2 position of the glycerol backbone. PA is then transferred to the inner mitochondrial membrane to continue cardiolipin synthesis. Fourth, magnesium-dependent phosphatidate cytidylyltransferase catalyzes the conversion of PA into CDP-diacylglycerol. Fifth, CDP-diacylglycerol--glycerol-3-phosphate 3-phosphatidyltransferase synthesizes phosphatidylglycerophosphate (PGP). Sixth, phosphatidylglycerophosphatase and protein-tyrosine phosphatase dephosphorylates PGP to form phosphatidylglycerol (PG). Last, cardiolipin synthase catalyzes the synthesis of cardiolipin by transferring a phosphatidyl group from a second CDP-diacylglycerol to PG. It requires a divalent metal cation cofactor.

References:
PMID 3027100, PMID 3755721, PMID 3015943, PMID 1721057, PMID 16682971, PMID 16141072